A KEGG organism pathway
Organism: Thermochromatium tepidum (Prokaryotes > Bacteria > other Gammaproteobacteria > Thermochromatium)
The steps and any description are KEGG's general ones. This genome's genes are matched to them by orthology.

Reaction sequence 1:
(1) D-Fructose 6-phosphate => D-Glucosamine 6-phosphate. L-Glutamine + D-Fructose 6-phosphate <=> L-Glutamate + D-Glucosamine 6-phosphate (R00768, EC 2.6.1.16). Catalysed by glutamine---fructose-6-phosphate transaminase (isomerizing): glmS (E6P07_12625).
(2) D-Glucosamine 6-phosphate => alpha-D-Glucosamine 1-phosphate. alpha-D-Glucosamine 1-phosphate <=> D-Glucosamine 6-phosphate (R02060, EC 5.4.2.10). Catalysed by phosphoglucosamine mutase: glmM (E6P07_00550).
(3) alpha-D-Glucosamine 1-phosphate => N-Acetyl-alpha-D-glucosamine 1-phosphate. Acetyl-CoA + alpha-D-Glucosamine 1-phosphate <=> CoA + N-Acetyl-alpha-D-glucosamine 1-phosphate (R05332, EC 2.3.1.157). Catalysed by bifunctional UDP-N-acetylglucosamine pyrophosphorylase / glucosamine-1-phosphate N-acetyltransferase: glmU (E6P07_12225).
(4) N-Acetyl-alpha-D-glucosamine 1-phosphate => UDP-N-acetyl-alpha-D-glucosamine. UTP + N-Acetyl-alpha-D-glucosamine 1-phosphate <=> Diphosphate + UDP-N-acetyl-alpha-D-glucosamine (R00416, EC 2.7.7.23). Catalysed by bifunctional UDP-N-acetylglucosamine pyrophosphorylase / glucosamine-1-phosphate N-acetyltransferase: glmU.
(5) UDP-N-acetyl-alpha-D-glucosamine => UDP-N-acetyl-3-(1-carboxyvinyl)-D-glucosamine. Phosphoenolpyruvate + UDP-N-acetyl-alpha-D-glucosamine <=> UDP-N-acetyl-3-(1-carboxyvinyl)-D-glucosamine + Orthophosphate (R00660, EC 2.5.1.7). Catalysed by UDP-N-acetylglucosamine 1-carboxyvinyltransferase: murA (E6P07_10670).
(6) UDP-N-acetyl-3-(1-carboxyvinyl)-D-glucosamine => UDP-N-acetylmuramate. UDP-N-acetylmuramate + NAD+ <=> UDP-N-acetyl-3-(1-carboxyvinyl)-D-glucosamine + NADH + H+ (R03191, EC 1.3.1.98). Catalysed by UDP-N-acetylmuramate dehydrogenase: murB (E6P07_01980). Alternatively: UDP-N-acetylmuramate + NADP+ <=> UDP-N-acetyl-3-(1-carboxyvinyl)-D-glucosamine + NADPH + H+ (R03192, EC 1.3.1.98). Catalysed by UDP-N-acetylmuramate dehydrogenase: murB.

Reaction sequence 2:
(1) D-Ribulose 5-phosphate => D-Arabinose 5-phosphate. D-Arabinose 5-phosphate <=> D-Ribulose 5-phosphate (R01530, EC 5.3.1.13). Catalysed by arabinose-5-phosphate isomerase: E6P07_10700.
(2) D-Arabinose 5-phosphate => 3-Deoxy-D-manno-octulosonate 8-phosphate. 3-Deoxy-D-manno-octulosonate 8-phosphate + Orthophosphate <=> Phosphoenolpyruvate + D-Arabinose 5-phosphate + H2O (R03254, EC 2.5.1.55). Catalysed by 2-dehydro-3-deoxyphosphooctonate aldolase (KDO 8-P synthase): kdsA (E6P07_12395).
(3) 3-Deoxy-D-manno-octulosonate 8-phosphate => 3-Deoxy-D-manno-octulosonate. 3-Deoxy-D-manno-octulosonate 8-phosphate + H2O <=> 3-Deoxy-D-manno-octulosonate + Orthophosphate (R03350, EC 3.1.3.45). Catalysed by 3-deoxy-D-manno-octulosonate 8-phosphate phosphatase (KDO 8-P phosphatase): kdsC (E6P07_10705).
(4) 3-Deoxy-D-manno-octulosonate => CMP-3-deoxy-D-manno-octulosonate. CTP + 3-Deoxy-D-manno-octulosonate <=> Diphosphate + CMP-3-deoxy-D-manno-octulosonate (R03351, EC 2.7.7.38). Catalysed by 3-deoxy-manno-octulosonate cytidylyltransferase (CMP-KDO synthetase): kdsB (E6P07_06490).

Reaction sequence 3:
(1) D-Glucose 1-phosphate => dTDP-glucose. dTTP + D-Glucose 1-phosphate <=> Diphosphate + dTDP-glucose (R02328, EC 2.7.7.24). Catalysed by glucose-1-phosphate thymidylyltransferase: rfbA (E6P07_11555).
(2) dTDP-glucose => dTDP-4-oxo-6-deoxy-D-glucose. dTDP-glucose <=> dTDP-4-oxo-6-deoxy-D-glucose + H2O (R06513, EC 4.2.1.46). Catalysed by dTDP-glucose 4,6-dehydratase: rfbB (E6P07_11550).
(3) dTDP-4-oxo-6-deoxy-D-glucose <=> dTDP-4-dehydro-beta-L-rhamnose (R06514, EC 5.1.3.13). Catalysed by dTDP-4-dehydrorhamnose 3,5-epimerase: E6P07_11350, rfbC (E6P07_11560).
(4) dTDP-4-dehydro-beta-L-rhamnose => dTDP-L-rhamnose. dTDP-L-rhamnose + NADP+ <=> dTDP-4-dehydro-beta-L-rhamnose + NADPH + H+ (R02777, EC 1.1.1.133). Catalysed by dTDP-4-dehydrorhamnose reductase: rfbD (E6P07_11565).

Reaction sequence 4:
(1) alpha-D-Glucose => alpha-D-Glucose 6-phosphate. ATP + alpha-D-Glucose <=> ADP + alpha-D-Glucose 6-phosphate (R01786, EC 2.7.1.2). Catalysed by glucokinase: glk (E6P07_04835).
(2) alpha-D-Glucose 6-phosphate => D-Glucose 1-phosphate. D-Glucose 1-phosphate <=> alpha-D-Glucose 6-phosphate (R00959, EC 5.4.2.2). Catalysed by phosphoglucomutase: E6P07_08160.
(3) D-Glucose 1-phosphate => UDP-glucose. UTP + D-Glucose 1-phosphate <=> Diphosphate + UDP-glucose (R00289, EC 2.7.7.9). Catalysed by UTP--glucose-1-phosphate uridylyltransferase: galU (E6P07_00485).

Reaction sequence 5:
(1) UDP-glucose => UDP-glucuronate. UDP-glucose + H2O + 2 NAD+ <=> UDP-glucuronate + 2 NADH + 2 H+ (R00286, EC 1.1.1.22). Catalysed by UDPglucose 6-dehydrogenase: E6P07_07375.
(2) UDP-glucuronate => UDP-D-xylose. UDP-glucuronate <=> UDP-D-xylose + CO2 (R01384, EC 4.1.1.35). Catalysed by UDP-glucuronate decarboxylase: E6P07_05765.
(3) UDP-D-xylose <=> UDP-L-arabinose. UDP-L-arabinose <=> UDP-D-xylose (R01473, EC 5.1.3.5). Catalysed by UDP-arabinose 4-epimerase: galE (E6P07_05770).

Reaction sequence 6:
(1) D-Fructose 6-phosphate <=> D-Mannose 6-phosphate. D-Mannose 6-phosphate <=> D-Fructose 6-phosphate (R00772, EC 5.3.1.8). Catalysed by mannose-1-phosphate guanylyltransferase / mannose-6-phosphate isomerase: E6P07_03015.
(2) D-Mannose 6-phosphate <=> D-Mannose 1-phosphate (R01818, EC 5.4.2.8). Catalysed by phosphomannomutase: E6P07_10215.
(3) D-Mannose 1-phosphate => GDP-mannose. GTP + D-Mannose 1-phosphate <=> Diphosphate + GDP-mannose (R00885, EC 2.7.7.13). Catalysed by mannose-1-phosphate guanylyltransferase / mannose-6-phosphate isomerase: E6P07_03015.

Reaction sequence 7:
(1) UDP-glucose <=> UDP-alpha-D-galactose (R00291, EC 5.1.3.2). Catalysed by UDP-glucose 4-epimerase: galE (E6P07_08650).
(2) UDP-alpha-D-galactose <=> UDP-alpha-D-galactofuranose (R00505, EC 5.4.99.9). Catalysed by UDP-galactopyranose mutase: glf (E6P07_01375).

Reaction sequence 8 (genes listed for only part of it):
(1) D-Glucose 1-phosphate => CDP-glucose. CTP + D-Glucose 1-phosphate <=> Diphosphate + CDP-glucose (R00956, EC 2.7.7.33). Catalysed by glucose-1-phosphate cytidylyltransferase: rfbF (E6P07_05865).
(2) CDP-glucose => CDP-4-dehydro-6-deoxy-D-glucose. CDP-glucose <=> CDP-4-dehydro-6-deoxy-D-glucose + H2O (R02426, EC 4.2.1.45). Catalysed by CDP-glucose 4,6-dehydratase: rfbG (E6P07_05860).
(3) CDP-4-dehydro-6-deoxy-D-glucose => CDP-4-dehydro-3,6-dideoxy-D-glucose. CDP-4-dehydro-3,6-dideoxy-D-glucose + NAD+ + H2O <=> CDP-4-dehydro-6-deoxy-D-glucose + NADH + H+ (R03391, EC 1.17.1.1). Catalysed by CDP-4-dehydro-6-deoxyglucose reductase, E3: E6P07_06515. Alternatively: CDP-4-dehydro-3,6-dideoxy-D-glucose + NADP+ + H2O <=> CDP-4-dehydro-6-deoxy-D-glucose + NADPH + H+ (R03392, EC 1.17.1.1). Catalysed by CDP-4-dehydro-6-deoxyglucose reductase, E3: E6P07_06515.
(4) CDP-4-dehydro-3,6-dideoxy-D-glucose => CDP-abequose. Reaction R08711. No gene is listed for this step.

Reaction sequence 9 (genes listed for only part of it):
(1) Sedoheptulose 7-phosphate => D-glycero-beta-D-manno-Heptose 7-phosphate. Reaction R05645. No gene is listed for this step.
(2) D-glycero-beta-D-manno-Heptose 7-phosphate => D-glycero-beta-D-manno-Heptose 1,7-bisphosphate. ATP + D-glycero-beta-D-manno-Heptose 7-phosphate <=> ADP + D-glycero-beta-D-manno-Heptose 1,7-bisphosphate (R05646, EC 2.7.1.167). Catalysed by D-beta-D-heptose 7-phosphate kinase / D-beta-D-heptose 1-phosphate adenosyltransferase: hldE (E6P07_06700).
(3) D-glycero-beta-D-manno-Heptose 1,7-bisphosphate => D-glycero-beta-D-manno-Heptose 1-phosphate. D-glycero-beta-D-manno-Heptose 1,7-bisphosphate + H2O <=> D-glycero-beta-D-manno-Heptose 1-phosphate + Orthophosphate (R05647, EC 3.1.3.82). Catalysed by D-glycero-D-manno-heptose 1,7-bisphosphate phosphatase: gmhB (E6P07_10025).
(4) D-glycero-beta-D-manno-Heptose 1-phosphate => ADP-D-glycero-beta-D-manno-heptose. ATP + D-glycero-beta-D-manno-Heptose 1-phosphate <=> Diphosphate + ADP-D-glycero-beta-D-manno-heptose (R05644, EC 2.7.7.70). Catalysed by D-beta-D-heptose 7-phosphate kinase / D-beta-D-heptose 1-phosphate adenosyltransferase: hldE.
(5) ADP-D-glycero-beta-D-manno-heptose => ADP-L-glycero-beta-D-manno-heptose. Reaction R05176. No gene is listed for this step.

Reaction sequence 10 (genes listed for only part of it):
(1) 1,6-Anhydro-N-acetyl-beta-muramate => N-Acetylmuramic acid 6-phosphate. Reaction R12755. No gene is listed for this step.
(2) N-Acetylmuramic acid 6-phosphate => N-Acetylmuramate. N-Acetylmuramic acid 6-phosphate + H2O <=> N-Acetylmuramate + Orthophosphate (R11785, EC 3.1.3.105). Catalysed by N-acetyl-D-muramate 6-phosphate phosphatase: E6P07_00840.
(3) N-Acetylmuramate => N-Acetylmuramic acid alpha-1-phosphate. N-Acetylmuramate + ATP <=> N-Acetylmuramic acid alpha-1-phosphate + ADP (R11024, EC 2.7.1.221). Catalysed by N-acetylmuramate 1-kinase: E6P07_02195.
(4) N-Acetylmuramic acid alpha-1-phosphate => UDP-N-acetylmuramate. N-Acetylmuramic acid alpha-1-phosphate + UTP <=> UDP-N-acetylmuramate + Diphosphate (R11025, EC 2.7.7.99). Catalysed by N-acetyl-alpha-D-muramate 1-phosphate uridylyltransferase: E6P07_01850.

Reaction sequence 11 (genes listed for only part of it):
(1) UDP-N-acetyl-alpha-D-glucosamine => UDP-N-acetyl-2-amino-2-deoxy-D-glucuronate. UDP-N-acetyl-alpha-D-glucosamine + 2 NAD+ + H2O <=> UDP-N-acetyl-2-amino-2-deoxy-D-glucuronate + 2 NADH + 2 H+ (R00421, EC 1.1.1.136). Catalysed by UDP-N-acetyl-D-glucosamine/UDP-N-acetyl-D-galactosamine dehydrogenase: E6P07_05400.
(2) UDP-N-acetyl-2-amino-2-deoxy-D-glucuronate <=> UDP-N-acetyl-D-galactosaminuronic acid. Reaction R08706. No gene is listed for this step.
(3) From the substrate of step 1: UDP-N-acetyl-alpha-D-glucosamine <=> UDP-N-acetyl-D-galactosamine. Reaction R00418. No gene is listed for this step.
(4) UDP-N-acetyl-D-galactosamine => UDP-N-acetyl-D-galactosaminuronic acid. UDP-N-acetyl-D-galactosamine + 2 NAD+ + H2O <=> UDP-N-acetyl-D-galactosaminuronic acid + 2 NADH + 2 H+ (R06894, EC 1.1.1.-). Catalysed by UDP-N-acetyl-D-glucosamine/UDP-N-acetyl-D-galactosamine dehydrogenase: E6P07_05400.

Further reactions:
  UDP-2-acetamido-2-deoxy-alpha-D-ribo-hex-3-uluronate => UDP-2-acetamido-3-amino-2,3-dideoxy-alpha-D-glucuronate. UDP-2-acetamido-2-deoxy-alpha-D-ribo-hex-3-uluronate + L-Glutamate <=> UDP-2-acetamido-3-amino-2,3-dideoxy-alpha-D-glucuronate + 2-Oxoglutarate (R10141, EC 2.6.1.98). Catalysed by UDP-2-acetamido-2-deoxy-ribo-hexuluronate aminotransferase: E6P07_01495.
  GDP-4-dehydro-6-deoxy-D-mannose => GDP-4-amino-4,6-dideoxy-alpha-D-mannose. GDP-4-amino-4,6-dideoxy-alpha-D-mannose + 2-Oxoglutarate <=> GDP-4-dehydro-6-deoxy-D-mannose + L-Glutamate (R10460, EC 2.6.1.102). Catalysed by perosamine synthetase: E6P07_11340.
  D-glycero-alpha-D-manno-Heptose 1,7-bisphosphate => D-glycero-alpha-D-manno-Heptose 1-phosphate. D-glycero-alpha-D-manno-Heptose 1,7-bisphosphate + H2O <=> D-glycero-alpha-D-manno-Heptose 1-phosphate + Orthophosphate (R09771, EC 3.1.3.83). Catalysed by D-glycero-D-manno-heptose 1,7-bisphosphate phosphatase: gmhB.
  UDP-glucuronate <=> UDP-D-galacturonate (R01385, EC 5.1.3.6). Catalysed by UDP-glucuronate 4-epimerase: E6P07_05395.
  D-Glucose 1-phosphate => ADP-glucose. ATP + D-Glucose 1-phosphate <=> Diphosphate + ADP-glucose (R00948, EC 2.7.7.27). Catalysed by glucose-1-phosphate adenylyltransferase: glgC (E6P07_06695), E6P07_08945, glgC (E6P07_10180).
  alpha-D-Glucose 6-phosphate <=> D-Fructose 6-phosphate (R13199, EC 5.3.1.9). Catalysed by glucose-6-phosphate isomerase: E6P07_11575.
  UDP-L-arabinose <=> UDP-L-arabinofuranose (R09009, EC 5.4.99.9). Catalysed by UDP-galactopyranose mutase: glf.
  N-Acetyl-D-glucosamine => N-Acetyl-alpha-D-glucosamine 1-phosphate. N-Acetyl-D-glucosamine + ATP <=> N-Acetyl-alpha-D-glucosamine 1-phosphate + ADP (R08968, EC 2.7.1.162, 2.7.1.-). Catalysed by N-acetylmuramate 1-kinase: E6P07_02195.

The pathway described above: Biosynthesis of nucleotide sugars - Thermochromatium tepidum
KEGG pathway ttp01250
Class: Pathway map

Modules complete in this genome:
  CMP-KDO biosynthesis, ribulose-5P => CMP-KDO (M00063)
  UDP-Glc biosynthesis, Glc => UDP-Glc (M00549)
  dTDP-L-Rha biosynthesis, Glc-1P => dTDP-L-Rha (M00793)
  UDP-GlcNAc biosynthesis, prokaryotes, Fru-6P => UDP-GlcNAc (M00909)
  UDP-MurNAc biosynthesis, Fru-6P => UDP-MurNAc (M00995)
  UDP-Xyl/L-Ara biosynthesis, UDP-Glc => UDP-Xyl => UDP-L-Ala (M00997)
  UDP-GlcA/GalA biosynthesis, UDP-Glc => UDP-GlcA => UDP-GalA (M00999)
  UDP-Galf biosynthesis, UDP-Glc => UDP-Galf (M01004)
  GDP-Man biosynthesis, Fru-6P => GDP-Man (M01000)
